Gut microbiome atlas model msp_1567: Reactions with no subsystem (part 2 of 2)
Organism: Clostridium disporicum (metagenomic species pangenome msp_1567)
271 reactions.

reaction | equation | compartment | EC | gene rule | PMID
rxn08089: 1-octadec-7-enoyl-sn-glycerol 3-phosphate O-acyltransferase (n-C18:1) | Octadecenoyl-ACP + 1-octadec-11-enoyl-sn-glycerol 3-phosphate <-> ACP + 1,2-dioctadec-11-enoyl-sn-glycerol 3-phosphate | cytosol | 2.3.1.51 | - | -
rxn08084: 1-tetradecanoyl-sn-glycerol 3-phosphate O-acyltransferase (n-C14:0) | Myristoyl-ACP + 1-tetradecanoyl-sn-glycerol 3-phosphate -> ACP + 1,2-ditetradecanoyl-sn-glycerol 3-phosphate | cytosol | 2.3.1.51 | - | -
rxn08086: 1-hexadecanoyl-sn-glycerol 3-phosphate O-acyltransferase (n-C16:0) | Palmitoyl-ACP + 1-hexadecanoyl-sn-glycerol 3-phosphate -> ACP + 1,2-dihexadecanoyl-sn-glycerol 3-phosphate | cytosol | 2.3.1.51 | - | -
rxn08087: 1-hexadec-7-enoyl-sn-glycerol 3-phosphate O-acyltransferase (n-C16:1) | Hexadecenoyl-ACP + 1-hexadec-9-enoyl-sn-glycerol 3-phosphate -> ACP + 1,2-dihexadec-9-enoyl-sn-glycerol 3-phosphate | cytosol | 2.3.1.51 | - | -
rxn08088: 1-octadecanoyl-sn-glycerol 3-phosphate O-acyltransferase (n-C18:0) | Octadecanoyl-ACP + 1-octadecanoyl-sn-glycerol 3-phosphate -> ACP + 1,2-dioctadecanoyl-sn-glycerol 3-phosphate | cytosol | 2.3.1.51 | - | -
rxn08131: 4-amino-2-methyl-5-phosphomethylpyrimidine synthetase | H2O + NAD + AIR -> NADH + 2 Formate + 4 H+ + 4-Amino-5-phosphomethyl-2-methylpyrimidine | cytosol | - | - | -
rxn08171: arsenate reductase | 2 GSH + 2 H+ + Arsenate <-> H2O + Oxidized glutathione + Arsenite | cytosol | 1.20.4.1 | - | -
rxn08294: diacylglycerol kinase (n-C12:0) | ATP + 1,2-Diacyl-sn-glycerol didodecanoyl -> ADP + 1,2-didodecanoyl-sn-glycerol 3-phosphate | cytosol | 2.7.1.107 | - | -
rxn08295: diacylglycerol kinase (n-C14:0) | ATP + 1,2-Diacyl-sn-glycerol ditetradecanoyl -> ADP + 1,2-ditetradecanoyl-sn-glycerol 3-phosphate | cytosol | 2.7.1.107 | - | -
rxn08296: diacylglycerol kinase (n-C14:1) | ATP + 1,2-Diacyl-sn-glycerol ditetradec-7-enoyl -> ADP + 1,2-ditetradec-7-enoyl-sn-glycerol 3-phosphate | cytosol | 2.7.1.107 | - | -
rxn08297: diacylglycerol kinase (n-C16:0) | ATP + 1,2-Diacyl-sn-glycerol dihexadecanoyl -> ADP + 1,2-dihexadecanoyl-sn-glycerol 3-phosphate | cytosol | 2.7.1.107 | - | -
rxn08298: diacylglycerol kinase (n-C16:1) | ATP + 1,2-Diacyl-sn-glycerol dihexadec-9-enoyl -> ADP + 1,2-dihexadec-9-enoyl-sn-glycerol 3-phosphate | cytosol | 2.7.1.107 | - | -
rxn08299: diacylglycerol kinase (n-C18:0) | ATP + 1,2-Diacyl-sn-glycerol dioctadecanoyl -> ADP + 1,2-dioctadecanoyl-sn-glycerol 3-phosphate | cytosol | 2.7.1.107 | - | -
rxn08300: diacylglycerol kinase (n-C18:1) | ATP + 1,2-Diacyl-sn-glycerol dioctadec-11-enoyl -> ADP + 1,2-dioctadec-11-enoyl-sn-glycerol 3-phosphate | cytosol | 2.7.1.107 | - | -
rxn08668: Glycerophosphodiester phosphodiesterase (Glycerophosphoserine) | H2O + Glycerophosphoserine -> L-Serine + Glycerol-3-phosphate | cytosol | 3.1.4.46 | - | -
rxn08796: Lysophospholipase L1 (2-acylglycerophosphotidate, n-C12:0) (periplasm) | H2O + 1-dodecanoyl-sn-glycerol 3-phosphate -> H+ + Glycerol-3-phosphate + ddca | cytosol | 3.1.1.5 | - | -
rxn08797: Lysophospholipase L1 (2-acylglycerophosphotidate, n-C14:0) (periplasm) | H2O + 1-tetradecanoyl-sn-glycerol 3-phosphate -> H+ + Glycerol-3-phosphate + Myristic acid | cytosol | 3.1.1.5 | - | -
rxn08798: Lysophospholipase L1 (2-acylglycerophosphotidate, n-C14:1) (periplasm) | H2O + 1-tetradec-7-enoyl-sn-glycerol 3-phosphate -> H+ + Glycerol-3-phosphate + tetradecenoate | cytosol | 3.1.1.5 | - | -
rxn08799: Lysophospholipase L1 (2-acylglycerophosphotidate, n-C16:0) (periplasm) | H2O + 1-hexadecanoyl-sn-glycerol 3-phosphate -> H+ + Glycerol-3-phosphate + Palmitate | cytosol | 3.1.1.5 | - | -
rxn08800: Lysophospholipase L1 (2-acylglycerophosphotidate, n-C16:1) (periplasm) | H2O + 1-hexadec-9-enoyl-sn-glycerol 3-phosphate -> H+ + Glycerol-3-phosphate + hexadecenoate | cytosol | 3.1.1.5 | - | -
rxn08801: Lysophospholipase L1 (2-acylglycerophosphotidate, n-C18:0) (periplasm) | H2O + 1-octadecanoyl-sn-glycerol 3-phosphate -> H+ + Glycerol-3-phosphate + ocdca | cytosol | 3.1.1.5 | - | -
rxn08802: Lysophospholipase L1 (2-acylglycerophosphotidate, n-C18:1) (periplasm) | H2O + 1-octadec-11-enoyl-sn-glycerol 3-phosphate -> H+ + Glycerol-3-phosphate + octadecenoate | cytosol | 3.1.1.5 | - | -
rxn08803: Lysophospholipase L1 (2-acylglycerophosphoethanolamine, n-C12:0) (periplasm) | H2O + 1-Acyl-sn-glycero-3-phosphoethanolamine dodecanoyl -> H+ + Glycerophosphoethanolamine + ddca | cytosol | 3.1.1.5 | - | -
rxn08804: Lysophospholipase L1 (2-acylglycerophosphoethanolamine, n-C14:0) (periplasm) | H2O + 1-Acyl-sn-glycero-3-phosphoethanolamine tetradecanoyl -> H+ + Glycerophosphoethanolamine + Myristic acid | cytosol | 3.1.1.5 | - | -
rxn08805: Lysophospholipase L1 (2-acylglycerophosphoethanolamine, n-C14:1) (periplasm) | H2O + 1-Acyl-sn-glycero-3-phosphoethanolamine tetradec-7-enoyl -> H+ + Glycerophosphoethanolamine + tetradecenoate | cytosol | 3.1.1.5 | - | -
rxn08806: Lysophospholipase L1 (2-acylglycerophosphoethanolamine, n-C16:0) (periplasm) | H2O + 1-Acyl-sn-glycero-3-phosphoethanolamine hexadecanoyl -> H+ + Palmitate + Glycerophosphoethanolamine | cytosol | 3.1.1.5 | - | -
rxn08807: Lysophospholipase L1 (2-acylglycerophosphoethanolamine, n-C16:1) (periplasm) | H2O + 1-Acyl-sn-glycero-3-phosphoethanolamine hexadec-9-enoyl -> H+ + Glycerophosphoethanolamine + hexadecenoate | cytosol | 3.1.1.5 | - | -
rxn08808: Lysophospholipase L1 (2-acylglycerophosphoethanolamine, n-C18:0) (periplasm) | H2O + H+ + L-2-Lysophosphatidylethanolamine -> Glycerophosphoethanolamine + ocdca | cytosol | 3.1.1.5 | - | -
rxn08809: Lysophospholipase L1 (2-acylglycerophosphoethanolamine, n-C18:1) (periplasm) | H2O + L-2-Lysophosphatidylethanolamine -> H+ + Glycerophosphoethanolamine + octadecenoate | cytosol | 3.1.1.5 | - | -
rxn08810: Lysophospholipase L1 (2-acylglycerophosphoglycerol, n-C12:0) (periplasm) | H2O + 1-Acyl-sn-glycero-3-phosphoglycerol dodecanoyl -> H+ + ddca + Glycerophosphoglycerol | cytosol | 3.1.1.5 | - | -
rxn08669: Glycerophosphodiester phosphodiesterase (Glycerophosphoglycerol) | H2O + Glycerophosphoglycerol -> Glycerol-3-phosphate + Glycerol | cytosol | 3.1.4.46 | - | -
rxn08811: Lysophospholipase L1 (2-acylglycerophosphoglycerol, n-C14:0) (periplasm) | H2O + 1-Acyl-sn-glycero-3-phosphoglycerol tetradecanoyl -> H+ + Glycerophosphoglycerol + Myristic acid | cytosol | 3.1.1.5 | - | -
rxn08812: Lysophospholipase L1 (2-acylglycerophosphoglycerol, n-C14:1) (periplasm) | H2O + 1-Acyl-sn-glycero-3-phosphoglycerol tetradec-7-enoyl -> H+ + Glycerophosphoglycerol + tetradecenoate | cytosol | 3.1.1.5 | - | -
rxn08813: Lysophospholipase L1 (2-acylglycerophosphoglycerol, n-C16:0) (periplasm) | H2O + 1-Acyl-sn-glycero-3-phosphoglycerol hexadecanoyl -> H+ + Palmitate + Glycerophosphoglycerol | cytosol | 3.1.1.5 | - | -
rxn08814: Lysophospholipase L1 (2-acylglycerophosphoglycerol, n-C16:1) (periplasm) | H2O + 1-Acyl-sn-glycero-3-phosphoglycerol hexadec-9-enoyl -> H+ + Glycerophosphoglycerol + hexadecenoate | cytosol | 3.1.1.5 | - | -
rxn08815: Lysophospholipase L1 (2-acylglycerophosphoglycerol, n-C18:0) (periplasm) | H2O + 1-Acyl-sn-glycero-3-phosphoglycerol octadecanoyl -> H+ + ocdca + Glycerophosphoglycerol | cytosol | 3.1.1.5 | - | -
rxn08816: Lysophospholipase L1 (2-acylglycerophosphoglycerol, n-C18:1) (periplasm) | H2O + 1-Acyl-sn-glycero-3-phosphoglycerol octadec-11-enoyl -> H+ + Glycerophosphoglycerol + octadecenoate | cytosol | 3.1.1.5 | - | -
rxn08817: Lysophospholipase L2 (2-acylglycerophosphotidate, n-C12:0) | H2O + 2-dodecanoyl-sn-glycerol 3-phosphate -> H+ + Glycerol-3-phosphate + ddca | cytosol | 3.1.1.5 | - | -
rxn08818: Lysophospholipase L2 (2-acylglycerophosphotidate, n-C14:0) | H2O + 2-tetradecanoyl-sn-glycerol 3-phosphate -> H+ + Glycerol-3-phosphate + Myristic acid | cytosol | 3.1.1.5 | - | -
rxn08819: Lysophospholipase L2 (2-acylglycerophosphotidate, n-C14:1) | H2O + 2-tetradec-7-enoyl-sn-glycerol 3-phosphate -> H+ + Glycerol-3-phosphate + tetradecenoate | cytosol | 3.1.1.5 | - | -
rxn08820: Lysophospholipase L2 (2-acylglycerophosphotidate, n-C16:0) | H2O + 2-hexadecanoyl-sn-glycerol 3-phosphate -> H+ + Glycerol-3-phosphate + Palmitate | cytosol | 3.1.1.5 | - | -
rxn08821: Lysophospholipase L2 (2-acylglycerophosphotidate, n-C16:1) | H2O + 2-hexadec-9-enoyl-sn-glycerol 3-phosphate -> H+ + Glycerol-3-phosphate + hexadecenoate | cytosol | 3.1.1.5 | - | -
rxn08822: Lysophospholipase L2 (2-acylglycerophosphotidate, n-C18:0) | H2O + 2-octadecanoyl-sn-glycerol 3-phosphate -> H+ + Glycerol-3-phosphate + ocdca | cytosol | 3.1.1.5 | - | -
rxn08823: Lysophospholipase L2 (2-acylglycerophosphotidate, n-C18:1) | H2O + 2-octadec-11-enoyl-sn-glycerol 3-phosphate -> H+ + Glycerol-3-phosphate + octadecenoate | cytosol | 3.1.1.5 | - | -
rxn08838: Lysophospholipase L2 (2-acylglycerophosphoethanolamine, n-C12:0) | H2O + 2-Acyl-sn-glycero-3-phosphoethanolamine dodecanoyl -> H+ + Glycerophosphoethanolamine + ddca | cytosol | 3.1.1.5 | - | -
rxn08839: Lysophospholipase L2 (2-acylglycerophosphoethanolamine, n-C14:0) | H2O + 2-Acyl-sn-glycero-3-phosphoethanolamine tetradecanoyl -> H+ + Glycerophosphoethanolamine + Myristic acid | cytosol | 3.1.1.5 | - | -
rxn08840: Lysophospholipase L2 (2-acylglycerophosphoethanolamine, n-C14:1) | H2O + 2-Acyl-sn-glycero-3-phosphoethanolamine tetradec-7-enoyl -> H+ + Glycerophosphoethanolamine + tetradecenoate | cytosol | 3.1.1.5 | - | -
rxn08841: Lysophospholipase L2 (2-acylglycerophosphoethanolamine, n-C16:0) | H2O + 2-Acyl-sn-glycero-3-phosphoethanolamine (n-C16:0) -> H+ + Palmitate + Glycerophosphoethanolamine | cytosol | 3.1.1.5 | - | -
rxn08842: Lysophospholipase L2 (2-acylglycerophosphoethanolamine, n-C16:1) | H2O + 2-Acyl-sn-glycero-3-phosphoethanolamine hexadec-9-enoyl -> H+ + Glycerophosphoethanolamine + hexadecenoate | cytosol | 3.1.1.5 | - | -
rxn08843: Lysophospholipase L2 (2-acylglycerophosphoethanolamine, n-C18:0) | H2O + 2-Acyl-sn-glycero-3-phosphoethanolamine (n-C18:0) -> H+ + Glycerophosphoethanolamine + ocdca | cytosol | 3.1.1.5 | - | -
rxn08844: Lysophospholipase L2 (2-acylglycerophosphoethanolamine, n-C18:1) | H2O + 2-Acyl-sn-glycero-3-phosphoethanolamine octadec-11-enoyl -> H+ + Glycerophosphoethanolamine + octadecenoate | cytosol | 3.1.1.5 | - | -
rxn08845: Lysophospholipase L2 (2-acylglycerophosphoglycerol, n-C12:0) | H2O + 2-Acyl-sn-glycero-3-phosphoglycerol dodecanoyl -> H+ + ddca + Glycerophosphoglycerol | cytosol | 3.1.1.5 | - | -
rxn08846: Lysophospholipase L2 (2-acylglycerophosphoglycerol, n-C14:0) | H2O + 2-Acyl-sn-glycero-3-phosphoglycerol tetradecanoyl -> H+ + Glycerophosphoglycerol + Myristic acid | cytosol | 3.1.1.5 | - | -
rxn08847: Lysophospholipase L2 (2-acylglycerophosphoglycerol, n-C14:1) | H2O + 2-Acyl-sn-glycero-3-phosphoglycerol tetradec-7-enoyl -> H+ + Glycerophosphoglycerol + tetradecenoate | cytosol | 3.1.1.5 | - | -
rxn08848: Lysophospholipase L2 (2-acylglycerophosphoglycerol, n-C16:0) | H2O + 2-Acyl-sn-glycero-3-phosphoglycerol hexadecanoyl -> H+ + Palmitate + Glycerophosphoglycerol | cytosol | 3.1.1.5 | - | -
rxn08849: Lysophospholipase L2 (2-acylglycerophosphoglycerol, n-C16:1) | H2O + 2-Acyl-sn-glycero-3-phosphoglycerol hexadec-9-enoyl -> H+ + Glycerophosphoglycerol + hexadecenoate | cytosol | 3.1.1.5 | - | -
rxn08850: Lysophospholipase L2 (2-acylglycerophosphoglycerol, n-C18:0) | H2O + 2-Acyl-sn-glycero-3-phosphoglycerol octadecanoyl -> H+ + ocdca + Glycerophosphoglycerol | cytosol | 3.1.1.5 | - | -
rxn08851: Lysophospholipase L2 (2-acylglycerophosphoglycerol, n-C18:1) | H2O + 2-Acyl-sn-glycero-3-phosphoglycerol octadec-11-enoyl -> H+ + Glycerophosphoglycerol + octadecenoate | cytosol | 3.1.1.5 | - | -
rxn08857: Lysyl-tRNA synthetase | ATP + L-Lysine + H+ + tRNA(Lys) -> PPi + AMP + L-Lysine-tRNA (Lys) | cytosol | 6.1.1.6 | - | -
rxn08926: murein L,D-carboxypeptidase (murein5px4p) (periplasm) | H2O + two disacharide linked murein units, pentapeptide crosslinked tetrapeptide (A2pm->D-ala) (middle of chain) <-> Ala-Ala + two disacharide linked murein units, tripeptide crosslinked tetrapeptide (A2pm->D-ala) (middle of chain) | cytosol | 3.4.17.13 | - | -
rxn08928: murein L,D-carboxypeptidase (murein5p5p) (periplasm) | H2O + two linked disacharide pentapeptide murein units (uncrosslinked, middle of chain) <-> Ala-Ala + two linked disacharide pentapeptide and tripeptide murein units (uncrosslinked, middle of chain) | cytosol | 3.4.17.13 | - | -
rxn09197: Phosphatidylserine decarboxylase (n-C12:0) | 2 H+ + phosphatidylserine didodecanoyl <-> CO2 + phosphatidylethanolamine didodecanoyl | cytosol | 4.1.1.65 | - | -
rxn09198: Phosphatidylserine decarboxylase (n-C14:0) | 2 H+ + phosphatidylserine ditetradecanoyl <-> CO2 + phosphatidylethanolamine ditetradecanoyl | cytosol | 4.1.1.65 | - | -
rxn09199: Phosphatidylserine decarboxylase (n-C14:1) | 2 H+ + phosphatidylserine ditetradec-7-enoyl <-> CO2 + phosphatidylethanolamine ditetradec-7-enoyl | cytosol | 4.1.1.65 | - | -
rxn09200: Phosphatidylserine decarboxylase (n-C16:0) | 2 H+ + phosphatidylserine dihexadecanoyl <-> CO2 + phosphatidylethanolamine dihexadecanoyl | cytosol | 4.1.1.65 | - | -
rxn09201: Phosphatidylserine decarboxylase (n-C16:1) | 2 H+ + phosphatidylserine dihexadec-9-enoyl <-> CO2 + phosphatidylethanolamine dihexadec-9enoyl | cytosol | 4.1.1.65 | - | -
rxn09202: Phosphatidylserine decarboxylase (n-C18:0) | 2 H+ + phosphatidylserine dioctadecanoyl <-> CO2 + phosphatidylethanolamine dioctadecanoyl | cytosol | 4.1.1.65 | - | -
rxn09203: Phosphatidylserine decarboxylase (n-C18:1) | 2 H+ + phosphatidylserine dioctadec-11-enoyl <-> CO2 + phosphatidylethanolamine dioctadec-11-enoyl | cytosol | 4.1.1.65 | - | -
rxn09395: L-sorbitol dehydrogenase (L-sorbose-producing) | NADH + H+ + L-Sorbose -> NAD + D-Gulitol | cytosol | 1.1.1.14 | - | -
rxn09399: 1,4-alpha-glucan branching enzyme | Amylose <-> Glycogen | cytosol | 2.4.1.18 | - | -
rxn05740: cpd00155 phosphorylase | Phosphate + H+ + Glycogen <-> Glucose-1-phosphate + glycogen(n-1) | cytosol | 2.4.1.1 | - | -
rxn10363: glycogen phosphorylase | Phosphate + H+ + branching glycogen <-> Glucose-1-phosphate + glycogen(n-1)branch | cytosol | 2.4.1.1 | - | -
rxn08615: glycogen synthase (ADPGlc) | ADPglucose + glycogen(n-1) <-> ADP + Glycogen | cytosol | 2.4.1.21 | - | -
rxn08605: 1,4-alpha-glucan branching enzyme (glycogen -> bglycogen) | Glycogen <-> branching glycogen | cytosol | 2.4.1.18 | - | -
rxn09412: glutamate-5-semialdehyde dehydrogenase | NADH + L-Glutamyl 5-phosphate <-> NAD + Phosphate + L-Glutamate5-semialdehyde | cytosol | 1.2.1.41 | - | -
rxn09615: mevalonate kinase (gtp) | GTP + Mevalonic acid -> GDP + 5-phosphomevalonate | cytosol | 2.7.1.36 | - | -
rxn09992: Salicin 6-phosphate glucohydrolase | H2O + Salicin-6P -> D-glucose-6-phosphate + Saligenin | cytosol | 3.2.1.86 | - | -
rxn09995: xylan 1,4-beta-xylosidase | H2O + 1,4-beta-D-Xylan <-> Xylose | cytosol | 3.2.1.37 | - | -
rxn10054: dCMP deaminase (CMP) | H2O + CMP + H+ -> NH3 + UMP | cytosol | 3.5.4.12 | - | -
rxn10060: NAD kinase (dTTP) | NAD + TTP -> NADP + dTDP | cytosol | 2.7.1.23 | - | -
rxn10110: Phosphatidylserine decarboxylase (Ecoli) | H+ + phosphatidylserine (Ecoli) -> CO2 + Phosphatidylethanolamine (Ecoli) | cytosol | 4.1.1.65 | - | -
rxn10192: CDP-glycerol:poly(glycerophosphate) glycerophosphotransferase | 45 CDPglycerol + N-Acetyl-beta-D-mannosaminyl-1,4-N-acetyl-D- glucosaminyldiphosphoundecaprenol -> 45 CMP + Prenol-45n teichoic acid | cytosol | 2.7.8.12 | - | -
rxn10211: palmitoyl-1-acylglycerol-3-phosphate O-acyltransferase | Palmitoyl-CoA + 1-hexadecanoyl-sn-glycerol 3-phosphate -> CoA + 1,2-dihexadecanoyl-sn-glycerol 3-phosphate | cytosol | 2.3.1.51 | - | -
rxn10212: myristoyl-1-acylglycerol-3-phosphate O-acyltransferase | Myristoyl-CoA + 1-tetradecanoyl-sn-glycerol 3-phosphate -> CoA + 1,2-ditetradecanoyl-sn-glycerol 3-phosphate | cytosol | 2.3.1.51 | - | -
rxn10213: stearoyl-1-acylglycerol-3-phosphate O-acyltransferase | strcoa + 1-octadecanoyl-sn-glycerol 3-phosphate -> CoA + 1,2-dioctadecanoyl-sn-glycerol 3-phosphate | cytosol | 2.3.1.51 | - | -
rxn10214: isoheptadecanoyl-1-acylglycerol-3-phosphate O-acyltransferase | fa11coa + 1-isoheptadecanoyl-sn-glycerol 3-phosphate -> CoA + 1,2-diisoheptadecanoyl-sn-glycerol 3-phosphate | cytosol | 2.3.1.51 | - | -
rxn10215: anteisoheptadecanoyl-1-acylglycerol-3-phosphate O-acyltransferase | fa12coa + 1-anteisoheptadecanoyl-sn-glycerol 3-phosphate -> CoA + 1,2-dianteisoheptadecanoyl-sn-glycerol 3-phosphate | cytosol | 2.3.1.51 | - | -
rxn10216: isotetradecanoyl-1-acylglycerol-3-phosphate O-acyltransferase | fa1coa + 1-isotetradecanoyl-sn-glycerol 3-phosphate -> CoA + 1,2-diisotetradecanoyl-sn-glycerol 3-phosphate | cytosol | 2.3.1.51 | - | -
rxn10217: isopentadecanoyl-1-acylglycerol-3-phosphate O-acyltransferase | fa3coa + 1-isopentadecanoyl-sn-glycerol 3-phosphate -> CoA + 1,2-diisopentadecanoyl-sn-glycerol 3-phosphate | cytosol | 2.3.1.51 | - | -
rxn10218: anteisopentadecanoyl-1-acylglycerol-3-phosphate O-acyltransferase | fa4coa + 1-anteisopentadecanoyl-sn-glycerol 3-phosphate -> CoA + 1,2-dianteisopentadecanoyl-sn-glycerol 3-phosphate | cytosol | 2.3.1.51 | - | -
rxn10219: isohexadecanoyl-1-acylglycerol-3-phosphate O-acyltransferase | fa6coa + 1-isohexadecanoyl-sn-glycerol 3-phosphate -> CoA + 1,2-diisohexadecanoyl-sn-glycerol 3-phosphate | cytosol | 2.3.1.51 | - | -
rxn10232: isoheptadecanoyl-phosphatidylserine decarboxylase | CO2 + Diisoheptadecanoylphosphatidylethanolamine -> 2 H+ + Diisoheptadecanoylphosphatidylserine | cytosol | 4.1.1.65 | - | -
rxn10233: anteisoheptadecanoyl-phosphatidylserine decarboxylase | CO2 + Dianteisoheptadecanoylphosphatidylethanolamine -> 2 H+ + Dianteisoheptadecanoylphosphatidylserine | cytosol | 4.1.1.65 | - | -
rxn10234: isotetradecanoyl-phosphatidylserine decarboxylase | CO2 + Diisotetradecanoylphosphatidylethanolamine -> 2 H+ + Diisotetradecanoylphosphatidylserine | cytosol | 4.1.1.65 | - | -
rxn10235: isopentadecanoyl-phosphatidylserine decarboxylase | CO2 + Diisopentadecanoylphosphatidylethanolamine -> 2 H+ + Diisopentadecanoylphosphatidylserine | cytosol | 4.1.1.65 | - | -
rxn10236: anteisopentadecanoyl-phosphatidylserine decarboxylase | CO2 + Dianteisopentadecanoylphosphatidylethanolamine -> 2 H+ + Dianteisopentadecanoylphosphatidylserine | cytosol | 4.1.1.65 | - | -
rxn10237: isohexadecanoyl-phosphatidylserine decarboxylase | CO2 + Diisohexadecanoylphosphatidylethanolamine -> 2 H+ + Diisohexadecanoylphosphatidylserine | cytosol | 4.1.1.65 | - | -
rxn10253: isoheptadecanoyl-Diacylglycerol kinase | ATP + 1,2-Diisoheptadecanoyl-sn-glycerol -> ADP + 1,2-diisoheptadecanoyl-sn-glycerol 3-phosphate | cytosol | 2.7.1.107 | - | -
rxn10254: anteisoheptadecanoyl-Diacylglycerol kinase | ATP + 1,2-Dianteisoheptadecanoyl-sn-glycerol -> ADP + 1,2-dianteisoheptadecanoyl-sn-glycerol 3-phosphate | cytosol | 2.7.1.107 | - | -
rxn10255: isotetradecanoyl-Diacylglycerol kinase | ATP + 1,2-Diisotetradecanoyl-sn-glycerol -> ADP + 1,2-diisotetradecanoyl-sn-glycerol 3-phosphate | cytosol | 2.7.1.107 | - | -
rxn10256: isopentadecanoyl-Diacylglycerol kinase | ATP + 1,2-Diisopentadecanoyl-sn-glycerol -> ADP + 1,2-diisopentadecanoyl-sn-glycerol 3-phosphate | cytosol | 2.7.1.107 | - | -
rxn10257: anteisopentadecanoyl-Diacylglycerol kinase | ATP + 1,2-Dianteisopentadecanoyl-sn-glycerol -> ADP + 1,2-dianteisopentadecanoyl-sn-glycerol 3-phosphate | cytosol | 2.7.1.107 | - | -
rxn10258: isohexadecanoyl-Diacylglycerol kinase | ATP + 1,2-Diisohexadecanoyl-sn-glycerol -> ADP + 1,2-diisohexadecanoyl-sn-glycerol 3-phosphate | cytosol | 2.7.1.107 | - | -
rxn10289: palmitoyl-lipoteichoic acid synthesis (n=24), linked, unsubstituted | 24 CDPglycerol + Diglucosyl-1,2 dipalmitoylglycerol -> 24 CMP + Palmitoyllipoteichoic acid (n=24), linked, unsubstituted | cytosol | 2.7.8.12 | - | -
rxn10290: myristoyl-lipoteichoic acid synthesis (n=24), linked, unsubstituted | 24 CDPglycerol + Diglucosyl-1,2 dimyristoylglycerol -> 24 CMP + Myristoyllipoteichoic acid (n=24), linked, unsubstituted | cytosol | 2.7.8.12 | - | -
rxn10291: stearoyl-lipoteichoic acid synthesis (n=24), linked, unsubstituted | 24 CDPglycerol + Diglucosyl-1,2 distearoylglycerol -> 24 CMP + Stearoyllipoteichoic acid (n=24), linked, unsubstituted | cytosol | 2.7.8.12 | - | -
rxn10292: isoheptadecanoyl-lipoteichoic acid synthesis (n=24), linked, unsubstituted | 24 CDPglycerol + Diglucosyl-1,2 diisoheptadecanoylglycerol -> 24 CMP + Isoheptadecanoyllipoteichoic acid (n=24), linked, unsubstituted | cytosol | 2.7.8.12 | - | -
rxn10293: anteisoheptadecanoyl-lipoteichoic acid synthesis (n=24), linked, unsubstituted | 24 CDPglycerol + Diglucosyl-1,2 dianteisoheptadecanoylglycerol -> 24 CMP + Anteisoheptadecanoyllipoteichoic acid (n=24), linked, unsubstituted | cytosol | 2.7.8.12 | - | -
rxn10294: isotetradecanoyl-lipoteichoic acid synthesis (n=24), linked, unsubstituted | 24 CDPglycerol + Diglucosyl-1,2 diisotetradecanoylglycerol -> 24 CMP + Isotetradecanoyllipoteichoic acid (n=24), linked, unsubstituted | cytosol | 2.7.8.12 | - | -
rxn10295: isopentadecanoyl-lipoteichoic acid synthesis (n=24), linked, unsubstituted | 24 CDPglycerol + Diglucosyl-1,2 diisopentadecanoylglycerol -> 24 CMP + Isopentadecanoyllipoteichoic acid (n=24), linked, unsubstituted | cytosol | 2.7.8.12 | - | -
rxn10296: anteisopentadecanoyl-lipoteichoic acid synthesis (n=24), linked, unsubstituted | 24 CDPglycerol + Diglucosyl-1,2 dianteisopentadecanoylglycerol -> 24 CMP + Anteisopentadecanoyllipoteichoic acid (n=24), linked, unsubstituted | cytosol | 2.7.8.12 | - | -
rxn10297: isohexadecanoyl-lipoteichoic acid synthesis (n=24), linked, unsubstituted | 24 CDPglycerol + Diglucosyl-1,2 diisohexadecanoylglycerol -> 24 CMP + Isohexadecanoyllipoteichoic acid (n=24), linked, unsubstituted | cytosol | 2.7.8.12 | - | -
rxn11599 | H2O + Penicillin G -> H+ + Benzylpenicilloic acid | cytosol | 3.5.2.6 | - | -
rxn12218: ferrochelatase | Fe2+ + Protoporphyrin <-> Heme + 2 H+ | cytosol | - | - | -
rxn12767: (3R)-3-Hydroxyacyl-CoA:NADP+ oxidoreductase | NADPH + H+ + 3-Oxodecanoyl-CoA <-> NADP + (R)-Hydroxydecanoyl-CoA | cytosol | 1.1.1.36 | - | -
rxn12768: (R)-Hydroxyacyl-CoA:NADP oxidoreductase | NADPH + H+ + 3-Oxododecanoyl-CoA <-> NADP + (R)-3-Hydroxydodecanoyl-CoA | cytosol | 1.1.1.36 | - | -
rxn12769: (3R)-3-Hydroxyacyl-CoA:NADP+ oxidoreductase | NADPH + H+ + 3-Oxotetradecanoyl-CoA <-> NADP + (R)-3-hydroxytetradecanoyl-coa | cytosol | 1.1.1.36 | - | -
rxn12770: (3R)-3-Hydroxyacyl-CoA:NADP+ oxidoreductase | NADPH + H+ + 3-Oxohexanoyl-CoA <-> NADP + (R)-Hydroxyhexanoyl-CoA | cytosol | 1.1.1.36 | - | -
rxn12771: (3R)-3-Hydroxyacyl-CoA:NADP+ oxidoreductase | NADPH + H+ + 3-Oxooctanoyl-CoA <-> NADP + (R)-Hydroxyoctanoyl-CoA | cytosol | 1.1.1.36 | - | -
rxn12778: adenine phosphoribosyltransferase | PPi + AICAR <-> PRPP + C04051 | cytosol | 2.4.2.7 | - | -
rxn13420: 3-Hydroxybutyryl-CoA-hydratase | H2O + Crotonyl-CoA <-> 3-Hydroxybutyryl-CoA | cytosol | - | - | -
rxn13421: 3-Hydroxybutyryl-CoA-reductase | NAD + 3-Hydroxybutyryl-CoA <-> NADH + H+ + Acetoacetyl-CoA | cytosol | - | - | -
rxn13906: Spermidine dehydrogenase | 4-Aminobutanal + 1,3-Propanediamine + FADH2 -> H2O + FAD + Spermidine | cytosol | - | - | -
rxn13936: Peptidoglycan subunit synthesis | 2 Undecaprenyl-diphospho-N-acetylmuramoyl--N-acetylglucosamine-L-ala-D-glu-meso-2-6-diaminopimeloyl-D-ala-D-ala -> 2 H+ + 2 Bactoprenyl diphosphate + two linked disacharide pentapeptide murein units (uncrosslinked, middle of chain) | cytosol | - | - | -
rxn14093: ATP:N-acetyl-D-hexosamine 1-phosphotransferase | ATP + N-Acetyl-D-hexosamine <-> ADP + N-Acetyl-alpha-D-hexosamine 1-phosphate | cytosol | 2.7.1.162 | - | -
rxn14132: [enzyme]-S-sulfanylcysteine:tRNA-uridine sulfurtransferase(ATP-hydrolysing) | ATP + tRNA uridine + C15812 <-> PPi + AMP + C15811 + tRNA containing s2U | cytosol | 2.8.1.4 | - | -
rxn02339: 4-Hydroxy-L-glutamate:2-oxoglutarate aminotransferase | 2-Oxoglutarate + 4-Hydroxy-L-glutamate <-> L-Glutamate + 4-Hydroxy-2-oxoglutarate | cytosol | 2.6.1.23, 2.6.1.1 | - | -
rxn05760: L-Glutamate:ferredoxin oxidoreductase (transaminating) | 2 L-Glutamate + Oxidizedferredoxin <-> 2-Oxoglutarate + L-Glutamine + 2 H+ + Reducedferredoxin | cytosol | 1.4.7.1 | - | -
rxn05939: 2-oxoglutarate synthase (rev) | CO2 + H+ + Succinyl-CoA + Reducedferredoxin <-> CoA + 2-Oxoglutarate + Oxidizedferredoxin | cytosol | 1.2.7.3 | - | -
rxn11732 | NADH + 2-Oxoglutarate + H+ -> NAD + 2-Hydroxyglutarate | cytosol | 1.1.1.95 | - | -
rxn05759: Reduced ferredoxin:H+ oxidoreductase | 2 Oxidizedferredoxin + H2 -> 2 H+ + 2 Reducedferredoxin | cytosol | 1.12.7.2 | - | -
rxn06181: ATP:[protein]-L-tyrosine O-phosphotransferase (receptor-type) | ATP + Protein tyrosine -> ADP + Protein tyrosine phosphate | cytosol | 2.7.10.1, 2.7.10.2, 2.7.12.1, 2.7.12.2 | - | -
rxn06182: Protein-tyrosine-phosphate phosphohydrolase | H2O + Protein tyrosine phosphate -> Phosphate + H+ + Protein tyrosine | cytosol | 3.1.3.48 | - | -
rxn06195: S-Adenosyl-L-methionine:protein-L-glutamate O-methyltransferase | S-Adenosyl-L-methionine + Protein glutamate -> S-Adenosyl-homocysteine + Protein glutamate methyl ester | cytosol | 2.1.1.80 | - | -
rxn06196: Protein-L-glutamate-O4-methyl-ester acylhydrolase | H2O + Protein glutamate methyl ester <-> H+ + Methanol + Protein glutamate | cytosol | 3.1.1.61 | - | -